# Metabolic pathways - Streptococcus viridans (part 2 of 4)
KEGG pathway svf01100
Organism: Streptococcus viridans (Prokaryotes > Bacteria > Bacilli > Streptococcus)
Projected from a reference pathway through KEGG orthologs, so not all of it need apply to this organism.

[Proline biosynthesis, glutamate => proline (module M00015, complete in this genome)]
2) L-Glutamyl 5-phosphate <=> L-Glutamate 5-semialdehyde. L-Glutamate 5-semialdehyde + Orthophosphate + NADP+ <=> L-Glutamyl 5-phosphate + NADPH + H+ (R03313, EC 1.2.1.41). Catalysed by glutamate-5-semialdehyde dehydrogenase: proA (NCTC3166_00903).
3) L-Glutamate 5-semialdehyde <=> (S)-1-Pyrroline-5-carboxylate. L-Glutamate 5-semialdehyde <=> (S)-1-Pyrroline-5-carboxylate + H2O (R03314). Non-enzymatic.
4) (S)-1-Pyrroline-5-carboxylate <=> L-Proline. L-Proline + NADP+ <=> (S)-1-Pyrroline-5-carboxylate + NADPH + H+ (R01251, EC 1.5.1.2). Catalysed by pyrroline-5-carboxylate reductase: proC (NCTC3166_00904).

[Cysteine biosynthesis, serine => cysteine (module M00021, complete in this genome)]
1) L-Serine <=> O-Acetyl-L-serine. L-Serine + Acetyl-CoA <=> O-Acetyl-L-serine + CoA (R00586, EC 2.3.1.30). Catalysed by serine O-acetyltransferase: cysE (NCTC3166_01710).
2) O-Acetyl-L-serine + Hydrogen sulfide <=> L-Cysteine. O-Acetyl-L-serine + Hydrogen sulfide <=> L-Cysteine + Acetate (R00897, EC 2.5.1.47). Catalysed by cysteine synthase: cysK (NCTC3166_00524).

[Phosphate acetyltransferase-acetate kinase pathway, acetyl-CoA => acetate (module M00579, complete in this genome)]
1) Acetyl-CoA <=> Acetyl phosphate. Acetyl-CoA + Orthophosphate <=> CoA + Acetyl phosphate (R00230, EC 2.3.1.8). Catalysed by phosphate acetyltransferase: pta (NCTC3166_01001).
2) Acetyl phosphate <=> Acetate. ATP + Acetate <=> ADP + Acetyl phosphate (R00315, EC 2.7.2.1). Catalysed by acetate kinase: ackA (NCTC3166_00224).

[Glycogen degradation, glycogen => glucose-6P (module M00855, complete in this genome)]
1) Starch <=> D-Glucose 1-phosphate. Starch + Orthophosphate <=> Amylose + D-Glucose 1-phosphate (R02111, EC 2.4.1.1). Catalysed by glycogen phosphorylase: glgP-2 (NCTC3166_01917); 4-alpha-glucanotransferase: malQ (NCTC3166_01918); pullulanase: pulA_1 (NCTC3166_01216), amyX (NCTC3166_01924).
2) D-Glucose 1-phosphate <=> D-Glucose 6-phosphate (R08639, EC 5.4.2.2). Catalysed by phosphoglucomutase: pgmA (NCTC3166_01004).

[Tetrahydrofolate biosynthesis, GTP => THF (module M00126, partly present)]
1) GTP <=> Formamidopyrimidine nucleoside triphosphate. GTP + H2O <=> Formamidopyrimidine nucleoside triphosphate (R00428, EC 3.5.4.16). Catalysed by GTP cyclohydrolase IA: folE (NCTC3166_00228).
2) Formamidopyrimidine nucleoside triphosphate <=> 2,5-Diaminopyrimidine nucleoside triphosphate. Formamidopyrimidine nucleoside triphosphate + H2O <=> 2,5-Diaminopyrimidine nucleoside triphosphate + Formate (R05046, EC 3.5.4.16). Catalysed by GTP cyclohydrolase IA: folE.
3) 2,5-Diaminopyrimidine nucleoside triphosphate <=> 2,5-Diamino-6-(5'-triphosphoryl-3',4'-trihydroxy-2'-oxopentyl)-amino-4-oxopyrimidine (R05048, EC 3.5.4.16). Catalysed by GTP cyclohydrolase IA: folE.
4) 2,5-Diamino-6-(5'-triphosphoryl-3',4'-trihydroxy-2'-oxopentyl)-amino-4-oxopyrimidine <=> 7,8-Dihydroneopterin 3'-triphosphate. 7,8-Dihydroneopterin 3'-triphosphate + H2O <=> 2,5-Diamino-6-(5'-triphosphoryl-3',4'-trihydroxy-2'-oxopentyl)-amino-4-oxopyrimidine (R04639, EC 3.5.4.16). Catalysed by GTP cyclohydrolase IA: folE.
5) 7,8-Dihydroneopterin 3'-triphosphate <=> Dihydroneopterin phosphate. Reaction R04638. No gene is listed for this step.
6) Dihydroneopterin phosphate <=> 7,8-Dihydroneopterin. Reaction R04621. No gene is listed for this step.
7) 7,8-Dihydroneopterin <=> 6-(Hydroxymethyl)-7,8-dihydropterin. 7,8-Dihydroneopterin <=> Glycolaldehyde + 6-(Hydroxymethyl)-7,8-dihydropterin (R03504, EC 4.1.2.25). Catalysed by dihydroneopterin aldolase / 2-amino-4-hydroxy-6-hydroxymethyldihydropteridine diphosphokinase: folK (NCTC3166_00229).
8) 6-(Hydroxymethyl)-7,8-dihydropterin <=> 6-Hydroxymethyl-7,8-dihydropterin diphosphate. ATP + 6-(Hydroxymethyl)-7,8-dihydropterin <=> AMP + 6-Hydroxymethyl-7,8-dihydropterin diphosphate (R03503, EC 2.7.6.3). Catalysed by dihydroneopterin aldolase / 2-amino-4-hydroxy-6-hydroxymethyldihydropteridine diphosphokinase: folK.
9) From the product of step 7: 6-(Hydroxymethyl)-7,8-dihydropterin <=> Dihydropteroate. 6-(Hydroxymethyl)-7,8-dihydropterin + 4-Aminobenzoate <=> Dihydropteroate + H2O (R03066, EC 2.5.1.15). Catalysed by dihydropteroate synthase: folP (NCTC3166_00226).
10) From the product of step 8: 6-Hydroxymethyl-7,8-dihydropterin diphosphate <=> Dihydropteroate. 6-Hydroxymethyl-7,8-dihydropterin diphosphate + 4-Aminobenzoate <=> Diphosphate + Dihydropteroate (R03067, EC 2.5.1.15). Catalysed by dihydropteroate synthase: folP.
11) Dihydropteroate <=> Dihydrofolate. ATP + Dihydropteroate + L-Glutamate <=> ADP + Orthophosphate + Dihydrofolate (R02237, EC 6.3.2.12, 6.3.2.17). Catalysed by dihydrofolate synthase / folylpolyglutamate synthase: fgs_1 (NCTC3166_00227), fgs_2 (NCTC3166_01896).
12) Dihydrofolate <=> Tetrahydrofolate. Tetrahydrofolate + NAD+ <=> Dihydrofolate + NADH + H+ (R00936, EC 1.5.1.3). Catalysed by dihydrofolate reductase: dfrA (NCTC3166_01116). Alternatively: Tetrahydrofolate + NADP+ <=> Dihydrofolate + NADPH + H+ (R00939, EC 1.5.1.3). Catalysed by dihydrofolate reductase: dfrA.

[Pentose phosphate pathway (Pentose phosphate cycle) (module M00004, partly present)]
1) beta-D-Glucose 6-phosphate <=> D-Glucono-1,5-lactone 6-phosphate. Reaction R02736 (zwf), as in step 1 of module M00006. Alternatively: Reaction R10907 (zwf), as in step 1 of module M00006.
2) D-Glucono-1,5-lactone 6-phosphate <=> 6-Phospho-D-gluconate. Reaction R02035 (NCTC3166_01356), as in step 2 of module M00006.
3) 6-Phospho-D-gluconate <=> D-Ribulose 5-phosphate. Reaction R01528 (gnd), as in step 3 of module M00006. Alternatively: Reaction R10221 (gnd), as in step 3 of module M00006.
4) D-Ribulose 5-phosphate <=> D-Xylulose 5-phosphate (R01529, EC 5.1.3.1). Catalysed by ribulose-phosphate 3-epimerase: rpe (NCTC3166_01779).
5) From the product of step 3: D-Ribulose 5-phosphate <=> D-Ribose 5-phosphate. D-Ribose 5-phosphate <=> D-Ribulose 5-phosphate (R01056, EC 5.3.1.6). Catalysed by ribose 5-phosphate isomerase A: rpiA (NCTC3166_00941).
6) D-Ribose 5-phosphate + D-Xylulose 5-phosphate <=> Sedoheptulose 7-phosphate + D-Glyceraldehyde 3-phosphate. Reaction R01641. No gene is listed for this step.
7) Sedoheptulose 7-phosphate + D-Glyceraldehyde 3-phosphate <=> D-Erythrose 4-phosphate + D-Fructose 6-phosphate. Reaction R08575. No gene is listed for this step.
8) D-Erythrose 4-phosphate + D-Xylulose 5-phosphate <=> D-Fructose 6-phosphate + D-Glyceraldehyde 3-phosphate. Reaction R01067. No gene is listed for this step.
9) D-Fructose 6-phosphate <=> alpha-D-Glucose 6-phosphate. Reaction R13199 (gpi), as in step 2 of module M00001.
10) alpha-D-Glucose 6-phosphate <=> beta-D-Glucose 6-phosphate (R02739, EC 5.3.1.9). Catalysed by glucose-6-phosphate isomerase: gpi.

[Lysine biosynthesis, acetyl-DAP pathway, aspartate => lysine (module M00525, partly present)]
1) L-Aspartate <=> 4-Phospho-L-aspartate. Reaction R00480 (lysC), as in step 1 of module M00017.
2) 4-Phospho-L-aspartate <=> L-Aspartate 4-semialdehyde. Reaction R02291 (asd), as in step 2 of module M00017.
3) L-Aspartate 4-semialdehyde <=> (2S,4S)-4-Hydroxy-2,3,4,5-tetrahydrodipicolinate. L-Aspartate 4-semialdehyde + Pyruvate <=> (2S,4S)-4-Hydroxy-2,3,4,5-tetrahydrodipicolinate + H2O (R10147, EC 4.3.3.7). Catalysed by 4-hydroxy-tetrahydrodipicolinate synthase: dapA (NCTC3166_01016).
4) (2S,4S)-4-Hydroxy-2,3,4,5-tetrahydrodipicolinate <=> 2,3,4,5-Tetrahydrodipicolinate. 2,3,4,5-Tetrahydrodipicolinate + NAD+ + H2O <=> (2S,4S)-4-Hydroxy-2,3,4,5-tetrahydrodipicolinate + NADH + H+ (R04198, EC 1.17.1.8). Catalysed by 4-hydroxy-tetrahydrodipicolinate reductase: dapB (NCTC3166_01123). Alternatively: 2,3,4,5-Tetrahydrodipicolinate + NADP+ + H2O <=> (2S,4S)-4-Hydroxy-2,3,4,5-tetrahydrodipicolinate + NADPH + H+ (R04199, EC 1.17.1.8). Catalysed by 4-hydroxy-tetrahydrodipicolinate reductase: dapB.
5) 2,3,4,5-Tetrahydrodipicolinate <=> N-Acetyl-L-2-amino-6-oxopimelate. Reaction R04364. No gene is listed for this step.
6) N-Acetyl-L-2-amino-6-oxopimelate <=> N6-Acetyl-LL-2,6-diaminoheptanedioate. N6-Acetyl-LL-2,6-diaminoheptanedioate + 2-Oxoglutarate <=> N-Acetyl-L-2-amino-6-oxopimelate + L-Glutamate (R04467, EC 2.6.1.-). Catalysed by aminotransferase: aspB2 (NCTC3166_00043).
7) N6-Acetyl-LL-2,6-diaminoheptanedioate <=> LL-2,6-Diaminoheptanedioate. N6-Acetyl-LL-2,6-diaminoheptanedioate + H2O <=> Acetate + LL-2,6-Diaminoheptanedioate (R02733, EC 3.5.1.47). Catalysed by N-acetyldiaminopimelate deacetylase: hipO2 (NCTC3166_01836).
8) LL-2,6-Diaminoheptanedioate <=> meso-2,6-Diaminoheptanedioate. Reaction R02735. No gene is listed for this step.
9) meso-2,6-Diaminoheptanedioate <=> L-Lysine. meso-2,6-Diaminoheptanedioate <=> L-Lysine + CO2 (R00451, EC 4.1.1.20). Catalysed by diaminopimelate decarboxylase: lysA (NCTC3166_01529).

[Lysine biosynthesis, succinyl-DAP pathway, aspartate => lysine (module M00016, partly present)]
1) L-Aspartate <=> 4-Phospho-L-aspartate. Reaction R00480 (lysC), as in step 1 of module M00017.
2) 4-Phospho-L-aspartate <=> L-Aspartate 4-semialdehyde. Reaction R02291 (asd), as in step 2 of module M00017.
3) L-Aspartate 4-semialdehyde <=> (2S,4S)-4-Hydroxy-2,3,4,5-tetrahydrodipicolinate. Reaction R10147 (dapA), as in step 3 of module M00525.
4) (2S,4S)-4-Hydroxy-2,3,4,5-tetrahydrodipicolinate <=> 2,3,4,5-Tetrahydrodipicolinate. Reaction R04198 (dapB), as in step 4 of module M00525. Alternatively: Reaction R04199 (dapB), as in step 4 of module M00525.
5) 2,3,4,5-Tetrahydrodipicolinate <=> N-Succinyl-2-L-amino-6-oxoheptanedioate. Succinyl-CoA + 2,3,4,5-Tetrahydrodipicolinate + H2O <=> CoA + N-Succinyl-2-L-amino-6-oxoheptanedioate (R04365, EC 2.3.1.117). Catalysed by 2,3,4,5-tetrahydropyridine-2,6-dicarboxylate N-succinyltransferase: dapD (NCTC3166_01837).
6) N-Succinyl-2-L-amino-6-oxoheptanedioate <=> N-Succinyl-LL-2,6-diaminoheptanedioate. Reaction R04475. No gene is listed for this step.
7) N-Succinyl-LL-2,6-diaminoheptanedioate <=> LL-2,6-Diaminoheptanedioate. N-Succinyl-LL-2,6-diaminoheptanedioate + H2O <=> Succinate + LL-2,6-Diaminoheptanedioate (R02734, EC 3.5.1.18). Catalysed by succinyl-diaminopimelate desuccinylase: dapE (NCTC3166_01575).
8) LL-2,6-Diaminoheptanedioate <=> meso-2,6-Diaminoheptanedioate. Reaction R02735. No gene is listed for this step.
9) meso-2,6-Diaminoheptanedioate <=> L-Lysine. Reaction R00451 (lysA), as in step 9 of module M00525.

[Reductive pentose phosphate cycle (Calvin cycle) (module M00165, partly present)]
1) CO2 + D-Ribulose 1,5-bisphosphate <=> 3-Phospho-D-glycerate. Reaction R00024. No gene is listed for this step.
2) 3-Phospho-D-glycerate <=> 3-Phospho-D-glyceroyl phosphate. Reaction R01512 (pgk), as in step 7 of module M00001.
3) 3-Phospho-D-glyceroyl phosphate <=> D-Glyceraldehyde 3-phosphate. Reaction R01061 (gapA), as in step 6 of module M00001.
4) D-Glyceraldehyde 3-phosphate <=> Glycerone phosphate. Reaction R01015 (tpiA), as in step 5 of module M00001.
5) D-Glyceraldehyde 3-phosphate + Glycerone phosphate <=> D-Fructose 1,6-bisphosphate. Reaction R01068 (fbaA), as in step 4 of module M00001.
6) D-Fructose 1,6-bisphosphate <=> D-Fructose 6-phosphate. D-Fructose 1,6-bisphosphate + H2O <=> D-Fructose 6-phosphate + Orthophosphate (R00762, EC 3.1.3.11). Catalysed by fructose-1,6-bisphosphatase III: fbp (NCTC3166_00895).
7) D-Fructose 6-phosphate + D-Glyceraldehyde 3-phosphate <=> D-Erythrose 4-phosphate + D-Xylulose 5-phosphate. Reaction R01067. No gene is listed for this step.
8) D-Erythrose 4-phosphate + Glycerone phosphate <=> Sedoheptulose 1,7-bisphosphate. Sedoheptulose 1,7-bisphosphate <=> Glycerone phosphate + D-Erythrose 4-phosphate (R01829, EC 4.1.2.13). Catalysed by fructose-bisphosphate aldolase, class II: fbaA.
9) From the product of step 7: D-Erythrose 4-phosphate + D-Fructose 6-phosphate <=> Sedoheptulose 7-phosphate + D-Glyceraldehyde 3-phosphate. Reaction R08575. No gene is listed for this step.
10) From the product of step 8: Sedoheptulose 1,7-bisphosphate <=> Sedoheptulose 7-phosphate. Reaction R01845. No gene is listed for this step.
11) Sedoheptulose 7-phosphate + D-Glyceraldehyde 3-phosphate <=> D-Ribose 5-phosphate + D-Xylulose 5-phosphate. Reaction R01641. No gene is listed for this step.
12) D-Ribose 5-phosphate <=> D-Ribulose 5-phosphate. Reaction R01056 (rpiA), as in step 5 of module M00004.
13) From the product of step 11: D-Xylulose 5-phosphate <=> D-Ribulose 5-phosphate. Reaction R01529 (rpe), as in step 4 of module M00004.
14) D-Ribulose 5-phosphate <=> D-Ribulose 1,5-bisphosphate. Reaction R01523. No gene is listed for this step.

[De novo pyrimidine biosynthesis, glutamine (+ PRPP) => UMP (module M00051, partly present)]
1) L-Glutamine <=> Carbamoyl phosphate. 2 ATP + L-Glutamine + HCO3- + H2O <=> 2 ADP + Orthophosphate + L-Glutamate + Carbamoyl phosphate (R00575, EC 6.3.5.5). Catalysed by carbamoyl-phosphate synthase large subunit: carB2 (NCTC3166_01145); carbamoyl-phosphate synthase small subunit: carA (NCTC3166_01146).
2) Carbamoyl phosphate <=> N-Carbamoyl-L-aspartate. Carbamoyl phosphate + L-Aspartate <=> Orthophosphate + N-Carbamoyl-L-aspartate (R01397, EC 2.1.3.2). Catalysed by aspartate carbamoyltransferase catalytic subunit: pyrB (NCTC3166_01147).
3) N-Carbamoyl-L-aspartate <=> (S)-Dihydroorotate. (S)-Dihydroorotate + H2O <=> N-Carbamoyl-L-aspartate (R01993, EC 3.5.2.3). Catalysed by dihydroorotase: pyrC (NCTC3166_00959).
4) (S)-Dihydroorotate <=> Orotate. (S)-Dihydroorotate + Fumarate <=> Orotate + Succinate (R01867, EC 1.3.98.1). Catalysed by dihydroorotate dehydrogenase (fumarate): pyrA (NCTC3166_01667). Alternatively: (S)-Dihydroorotate + NAD+ <=> Orotate + H+ + NADH (R01869, EC 1.3.1.14). Catalysed by dihydroorotate dehydrogenase electron transfer subunit: pyrK (NCTC3166_00951); dihydroorotate dehydrogenase (NAD+) catalytic subunit: pyrD (NCTC3166_00952).
5) Orotate + 5-Phospho-alpha-D-ribose 1-diphosphate <=> Orotidine 5'-phosphate. Orotidine 5'-phosphate + Diphosphate <=> Orotate + 5-Phospho-alpha-D-ribose 1-diphosphate (R01870, EC 2.4.2.10). Catalysed by orotate phosphoribosyltransferase: pyrE (NCTC3166_00954).
6) Orotidine 5'-phosphate <=> UMP. Orotidine 5'-phosphate <=> UMP + CO2 (R00965, EC 4.1.1.23). Catalysed by orotidine-5'-phosphate decarboxylase: pyrF (NCTC3166_00953).

[Shikimate pathway, phosphoenolpyruvate + erythrose-4P => chorismate (module M00022, partly present)]
1) Phosphoenolpyruvate + D-Erythrose 4-phosphate <=> 2-Dehydro-3-deoxy-D-arabino-heptonate 7-phosphate. Phosphoenolpyruvate + D-Erythrose 4-phosphate + H2O <=> 2-Dehydro-3-deoxy-D-arabino-heptonate 7-phosphate + Orthophosphate (R01826, EC 2.5.1.54). Catalysed by 3-deoxy-7-phosphoheptulonate synthase: aroF (NCTC3166_01608).
2) 2-Dehydro-3-deoxy-D-arabino-heptonate 7-phosphate <=> 3-Dehydroquinate. 2-Dehydro-3-deoxy-D-arabino-heptonate 7-phosphate <=> 3-Dehydroquinate + Orthophosphate (R03083, EC 4.2.3.4). Catalysed by 3-dehydroquinate synthase: aroB (NCTC3166_01211).
3) 3-Dehydroquinate <=> 3-Dehydroshikimate. 3-Dehydroquinate <=> 3-Dehydroshikimate + H2O (R03084, EC 4.2.1.10). Catalysed by 3-dehydroquinate dehydratase I: aroD (NCTC3166_01213).
4) 3-Dehydroshikimate <=> Shikimate. Reaction R02413. No gene is listed for this step.
5) Shikimate <=> Shikimate 3-phosphate. ATP + Shikimate <=> ADP + Shikimate 3-phosphate (R02412, EC 2.7.1.71). Catalysed by shikimate kinase: aroK (NCTC3166_01206).
6) Shikimate 3-phosphate <=> 5-O-(1-Carboxyvinyl)-3-phosphoshikimate. Phosphoenolpyruvate + Shikimate 3-phosphate <=> Orthophosphate + 5-O-(1-Carboxyvinyl)-3-phosphoshikimate (R03460, EC 2.5.1.19). Catalysed by 3-phosphoshikimate 1-carboxyvinyltransferase: aroA (NCTC3166_01207).
7) 5-O-(1-Carboxyvinyl)-3-phosphoshikimate <=> Chorismate. 5-O-(1-Carboxyvinyl)-3-phosphoshikimate <=> Chorismate + Orthophosphate (R01714, EC 4.2.3.5). Catalysed by chorismate synthase: aroC (NCTC3166_01210).

[Pimeloyl-ACP biosynthesis, BioC-BioH pathway, malonyl-ACP => pimeloyl-ACP (module M00572, partly present)]
1) Malonyl-[acyl-carrier protein] <=> Malonyl-[acp] methyl ester. Reaction R09543. No gene is listed for this step.
2) Malonyl-[acp] methyl ester <=> 3-Ketoglutaryl-[acp] methyl ester. Malonyl-[acp] methyl ester + Malonyl-[acyl-carrier protein] <=> 3-Ketoglutaryl-[acp] methyl ester + CO2 + Acyl-carrier protein (R10115, EC 2.3.1.179). Catalysed by 3-oxoacyl-[acyl-carrier-protein] synthase II: fabF.
3) 3-Ketoglutaryl-[acp] methyl ester <=> 3-Hydroxyglutaryl-[acp] methyl ester. 3-Ketoglutaryl-[acp] methyl ester + NADPH + H+ <=> 3-Hydroxyglutaryl-[acp] methyl ester + NADP+ (R10116, EC 1.1.1.100). Catalysed by 3-oxoacyl-[acyl-carrier protein] reductase: fabG, cpnA.
4) 3-Hydroxyglutaryl-[acp] methyl ester <=> Enoylglutaryl-[acp] methyl ester. 3-Hydroxyglutaryl-[acp] methyl ester <=> Enoylglutaryl-[acp] methyl ester + H2O (R10117, EC 4.2.1.59). Catalysed by 3-hydroxyacyl-[acyl-carrier-protein] dehydratase: fabZ.
5) Enoylglutaryl-[acp] methyl ester <=> Glutaryl-[acp] methyl ester. Reaction R10118. No gene is listed for this step.
6) Glutaryl-[acp] methyl ester <=> 3-Ketopimeloyl-[acp] methyl ester. Glutaryl-[acp] methyl ester + Malonyl-[acyl-carrier protein] <=> 3-Ketopimeloyl-[acp] methyl ester + CO2 + Acyl-carrier protein (R10119, EC 2.3.1.179). Catalysed by 3-oxoacyl-[acyl-carrier-protein] synthase II: fabF.
7) 3-Ketopimeloyl-[acp] methyl ester <=> 3-Hydroxypimeloyl-[acp] methyl ester. 3-Ketopimeloyl-[acp] methyl ester + NADPH + H+ <=> 3-Hydroxypimeloyl-[acp] methyl ester + NADP+ (R10120, EC 1.1.1.100). Catalysed by 3-oxoacyl-[acyl-carrier protein] reductase: fabG, cpnA.
8) 3-Hydroxypimeloyl-[acp] methyl ester <=> Enoylpimeloyl-[acp] methyl ester. 3-Hydroxypimeloyl-[acp] methyl ester <=> Enoylpimeloyl-[acp] methyl ester + H2O (R10121, EC 4.2.1.59). Catalysed by 3-hydroxyacyl-[acyl-carrier-protein] dehydratase: fabZ.
9) Enoylpimeloyl-[acp] methyl ester <=> Pimeloyl-[acyl-carrier protein] methyl ester. Reaction R10122. No gene is listed for this step.
10) Pimeloyl-[acyl-carrier protein] methyl ester <=> Pimeloyl-[acyl-carrier protein]. Reaction R09725. No gene is listed for this step.

[C5 isoprenoid biosynthesis, mevalonate pathway (module M00095, partly present)]
1) Acetyl-CoA <=> Acetoacetyl-CoA. Reaction R00238. No gene is listed for this step.
2) Acetoacetyl-CoA + Acetyl-CoA <=> (S)-3-Hydroxy-3-methylglutaryl-CoA. (S)-3-Hydroxy-3-methylglutaryl-CoA + CoA <=> Acetyl-CoA + H2O + Acetoacetyl-CoA (R01978, EC 2.3.3.10). Catalysed by hydroxymethylglutaryl-CoA synthase: mvaS (NCTC3166_01738).
3) (S)-3-Hydroxy-3-methylglutaryl-CoA <=> (R)-Mevalonate. Reaction R02082. No gene is listed for this step.
4) (R)-Mevalonate <=> (R)-5-Phosphomevalonate. ATP + (R)-Mevalonate <=> ADP + (R)-5-Phosphomevalonate (R02245, EC 2.7.1.36). Catalysed by mevalonate kinase: mvaK (NCTC3166_01743).
5) (R)-5-Phosphomevalonate <=> (R)-5-Diphosphomevalonate. ATP + (R)-5-Phosphomevalonate <=> ADP + (R)-5-Diphosphomevalonate (R03245, EC 2.7.4.2). Catalysed by phosphomevalonate kinase: mvaK1 (NCTC3166_01741).
6) (R)-5-Diphosphomevalonate <=> Isopentenyl diphosphate. ATP + (R)-5-Diphosphomevalonate <=> ADP + Orthophosphate + Isopentenyl diphosphate + CO2 (R01121, EC 4.1.1.33). Catalysed by diphosphomevalonate decarboxylase: mvaD (NCTC3166_01742).
7) Isopentenyl diphosphate <=> Dimethylallyl diphosphate (R01123, EC 5.3.3.2). Catalysed by isopentenyl-diphosphate Delta-isomerase: fni (NCTC3166_01740).

[Guanine ribonucleotide biosynthesis, IMP => GDP,GTP (module M00050, partly present)]
1) IMP <=> Xanthosine 5'-phosphate. IMP + NAD+ + H2O <=> Xanthosine 5'-phosphate + NADH + H+ (R01130, EC 1.1.1.205). Catalysed by IMP dehydrogenase: guaB (NCTC3166_01962).
2) Xanthosine 5'-phosphate <=> GMP. ATP + Xanthosine 5'-phosphate + Ammonia <=> AMP + Diphosphate + GMP (R01230, EC 6.3.5.2). Catalysed by GMP synthase (glutamine-hydrolysing): guaA (NCTC3166_01066). Alternatively: ATP + Xanthosine 5'-phosphate + L-Glutamine + H2O <=> AMP + Diphosphate + GMP + L-Glutamate (R01231, EC 6.3.5.2). Catalysed by GMP synthase (glutamine-hydrolysing): guaA.
3) GMP <=> GDP. ATP + GMP <=> ADP + GDP (R00332, EC 2.7.4.8). Catalysed by guanylate kinase: gmk (NCTC3166_00512).
4) GDP <=> GTP. Reaction R00330. No gene is listed for this step.

[Deoxyribonucleotide biosynthesis, ADP/GDP/CDP/UDP => dATP/dGTP/dCTP/dUTP (module M00053, partly present)]
1) ADP <=> dADP. dADP + Thioredoxin disulfide + H2O <=> Thioredoxin + ADP (R02017, EC 1.17.4.1). Catalysed by ribonucleoside-diphosphate reductase alpha chain: nrdE (NCTC3166_00729); ribonucleoside-diphosphate reductase beta chain: nrdF (NCTC3166_00728).
2) dADP <=> dATP. Reaction R01137. No gene is listed for this step.
3) New starting compound: GDP <=> dGDP. dGDP + Thioredoxin disulfide + H2O <=> GDP + Thioredoxin (R02019, EC 1.17.4.1). Catalysed by ribonucleoside-diphosphate reductase alpha chain: nrdE; ribonucleoside-diphosphate reductase beta chain: nrdF.
4) dGDP <=> dGTP. Reaction R01857. No gene is listed for this step.
5) New starting compound: CDP <=> dCDP. dCDP + Thioredoxin disulfide + H2O <=> Thioredoxin + CDP (R02024, EC 1.17.4.1). Catalysed by ribonucleoside-diphosphate reductase alpha chain: nrdE; ribonucleoside-diphosphate reductase beta chain: nrdF.
6) dCDP <=> dCTP. Reaction R02326. No gene is listed for this step.
7) New starting compound: UDP <=> dUDP. dUDP + Thioredoxin disulfide + H2O <=> Thioredoxin + UDP (R02018, EC 1.17.4.1). Catalysed by ribonucleoside-diphosphate reductase alpha chain: nrdE; ribonucleoside-diphosphate reductase beta chain: nrdF.
8) dUDP <=> dUTP. Reaction R02331. No gene is listed for this step.

[Pyrimidine deoxyribonucleotide biosynthesis, UDP => dTTP (module M00938, partly present)]
1) UDP <=> dUDP. Reaction R02018 (nrdE, nrdF), as in step 7 of module M00053.
2) dUDP <=> dUTP. Reaction R02331. No gene is listed for this step.
3) dUTP <=> dUMP. dUTP + H2O <=> dUMP + Diphosphate (R02100, EC 3.6.1.23). Catalysed by dUTP diphosphatase: dut (NCTC3166_01828).
4) dUMP <=> dTMP. dUMP + 5,10-Methylenetetrahydrofolate <=> Dihydrofolate + dTMP (R02101, EC 2.1.1.45). Catalysed by thymidylate synthase: thyA (NCTC3166_01118).
5) dTMP <=> dTDP. ATP + dTMP <=> ADP + dTDP (R02094, EC 2.7.4.9). Catalysed by dTMP kinase: tmk (NCTC3166_01476).
6) dTDP <=> dTTP. Reaction R02093. No gene is listed for this step.

[Adenine ribonucleotide biosynthesis, IMP => ADP,ATP (module M00049, partly present)]
1) IMP <=> N6-(1,2-Dicarboxyethyl)-AMP. GTP + IMP + L-Aspartate <=> GDP + Orthophosphate + N6-(1,2-Dicarboxyethyl)-AMP (R01135, EC 6.3.4.4). Catalysed by adenylosuccinate synthase: purA (NCTC3166_01846).
2) N6-(1,2-Dicarboxyethyl)-AMP <=> AMP. N6-(1,2-Dicarboxyethyl)-AMP <=> Fumarate + AMP (R01083, EC 4.3.2.2). Catalysed by adenylosuccinate lyase: purB.
3) AMP <=> ADP. ATP + AMP <=> 2 ADP (R00127, EC 2.7.4.3). Catalysed by adenylate kinase: adk (NCTC3166_00152).
4) ADP <=> ATP. Reaction R00331. No gene is listed for this step.

[Isoleucine biosynthesis, pyruvate => 2-oxobutanoate (module M00535, partly present)]
1) Pyruvate <=> (R)-2-Methylmalate. Reaction R07399. No gene is listed for this step.
2) (R)-2-Methylmalate <=> 2-Methylmaleate. (R)-2-Methylmalate <=> 2-Methylmaleate + H2O (R03896, EC 4.2.1.35). Catalysed by 3-isopropylmalate/(R)-2-methylmalate dehydratase large subunit: leuC; 3-isopropylmalate/(R)-2-methylmalate dehydratase small subunit: leuD.
3) 2-Methylmaleate <=> D-erythro-3-Methylmalate. 2-Methylmaleate + H2O <=> D-erythro-3-Methylmalate (R03898, EC 4.2.1.35). Catalysed by 3-isopropylmalate/(R)-2-methylmalate dehydratase large subunit: leuC; 3-isopropylmalate/(R)-2-methylmalate dehydratase small subunit: leuD.
4) D-erythro-3-Methylmalate <=> 2-Oxobutanoate. 2-Oxobutanoate + CO2 + NADH + H+ <=> D-erythro-3-Methylmalate + NAD+ (R00994, EC 1.1.1.85). Catalysed by 3-isopropylmalate dehydrogenase: leuB.

[Cysteine biosynthesis, methionine => cysteine (module M00609, partly present)]
1) L-Methionine <=> S-Adenosyl-L-methionine. Orthophosphate + Diphosphate + S-Adenosyl-L-methionine <=> ATP + L-Methionine + H2O (R00177, EC 2.5.1.6). Catalysed by S-adenosylmethionine synthetase: metK (NCTC3166_01231).
2) S-Adenosyl-L-methionine <=> S-Adenosyl-L-homocysteine. Reaction R10404. No gene is listed for this step.
3) S-Adenosyl-L-homocysteine <=> S-Ribosyl-L-homocysteine. S-Adenosyl-L-homocysteine + H2O <=> S-Ribosyl-L-homocysteine + Adenine (R00194, EC 3.2.2.9). Catalysed by adenosylhomocysteine nucleosidase: mtnN (NCTC3166_00667).
4) S-Ribosyl-L-homocysteine <=> L-Homocysteine. S-Ribosyl-L-homocysteine <=> (S)-4,5-Dihydroxypentane-2,3-dione + L-Homocysteine (R01291, EC 4.4.1.21). Catalysed by S-ribosylhomocysteine lyase: luxS (NCTC3166_00510).
5) L-Homocysteine <=> L-Cystathionine. Reaction R10305. No gene is listed for this step.
6) L-Cystathionine <=> L-Cysteine. Reaction R01001. No gene is listed for this step.

[Ornithine-ammonia cycle (module M00978, partly present)]
1) Ammonia <=> L-Glutamine. ATP + L-Glutamate + Ammonia <=> ADP + Orthophosphate + L-Glutamine (R00253, EC 6.3.1.2). Catalysed by glutamine synthetase: glnA (NCTC3166_01765).
2) L-Glutamine <=> Carbamoyl phosphate. Reaction R00575 (carB2, carA), as in step 1 of module M00051.
3) Carbamoyl phosphate <=> L-Citrulline. Carbamoyl phosphate + L-Ornithine <=> Orthophosphate + L-Citrulline (R01398, EC 2.1.3.3). Catalysed by ornithine carbamoyltransferase: arcB (NCTC3166_00710).
4) L-Citrulline <=> N-(L-Arginino)succinate. Reaction R01954. No gene is listed for this step.
5) N-(L-Arginino)succinate <=> L-Arginine. Reaction R01086. No gene is listed for this step.
6) L-Arginine <=> CO2 + Ammonia. Reaction R13308. No gene is listed for this step.

[Phenylalanine biosynthesis, chorismate => phenylpyruvate => phenylalanine (module M00024, partly present)]
1) Chorismate <=> Prephenate (R01715, EC 5.4.99.5). Catalysed by chorismate mutase: aroH (NCTC3166_00930).
2) Prephenate <=> Phenylpyruvate. Prephenate <=> Phenylpyruvate + H2O + CO2 (R01373, EC 4.2.1.51). Catalysed by prephenate dehydratase: pheA (NCTC3166_01205).
3) Phenylpyruvate <=> L-Phenylalanine. Reaction R00694. No gene is listed for this step.

[C4-dicarboxylic acid cycle, NADP - malic enzyme type (module M00172, partly present)]
1) Phosphoenolpyruvate <=> Oxaloacetate. Orthophosphate + Oxaloacetate <=> H2O + Phosphoenolpyruvate + CO2 (R00345, EC 4.1.1.31). Catalysed by phosphoenolpyruvate carboxylase: ppc (NCTC3166_01383).
2) Oxaloacetate <=> (S)-Malate. Reaction R00343. No gene is listed for this step.
3) (S)-Malate <=> Pyruvate + CO2. Reaction R00216. No gene is listed for this step.
4) Pyruvate <=> Phosphoenolpyruvate. ATP + Pyruvate + Orthophosphate <=> AMP + Phosphoenolpyruvate + Diphosphate (R00206, EC 2.7.9.1). Catalysed by pyruvate, orthophosphate dikinase: ppdK (NCTC3166_00892).

[Further reactions]
3-Oxopropanoate <=> 3-Hydroxypropanoate. 3-Hydroxypropanoate + NADP+ <=> 3-Oxopropanoate + NADPH + H+ (R09289, EC 1.1.1.-). Catalysed by 3-hydroxy acid dehydrogenase / malonic semialdehyde reductase: ydfG (NCTC3166_01561).
Catechol <=> 2-Hydroxymuconate semialdehyde. Catechol + Oxygen <=> 2-Hydroxymuconate semialdehyde (R00816, EC 1.13.11.2). Catalysed by catechol 2,3-dioxygenase: catE (NCTC3166_01307).
2-Hydroxymuconate <=> gamma-Oxalocrotonate (R03966, EC 5.3.2.6). Catalysed by 4-oxalocrotonate tautomerase: xylH (NCTC3166_01077).
Acetaldehyde <=> Acetyl-CoA. Acetaldehyde + CoA + NAD+ <=> Acetyl-CoA + NADH + H+ (R00228, EC 1.2.1.10). Catalysed by acetaldehyde dehydrogenase / alcohol dehydrogenase: adhE (NCTC3166_00076).
4-Methylcatechol <=> 2-Hydroxy-5-methyl-cis,cis-muconic semialdehyde. 4-Methylcatechol + Oxygen <=> 2-Hydroxy-5-methyl-cis,cis-muconic semialdehyde (R05295, EC 1.13.11.2). Catalysed by catechol 2,3-dioxygenase: catE.
2-Hydroxy-5-methyl-cis,cis-muconate <=> 2-Oxo-5-methyl-cis-muconate (R05389, EC 5.3.2.6). Catalysed by 4-oxalocrotonate tautomerase: xylH.
2-Oxoglutarate <=> L-Glutamate. L-Glutamate + NADP+ + H2O <=> 2-Oxoglutarate + Ammonia + NADPH + H+ (R00248, EC 1.4.1.4). Catalysed by glutamate dehydrogenase (NADP+): gdhA (NCTC3166_01668).
5'-Methylthioadenosine <=> 5-Methylthio-D-ribose. 5'-Methylthioadenosine + H2O <=> Adenine + 5-Methylthio-D-ribose (R01401, EC 3.2.2.9). Catalysed by adenosylhomocysteine nucleosidase: mtnN.
CTP + D-Ribitol 5-phosphate <=> CDP-ribitol. CTP + D-Ribitol 5-phosphate <=> Diphosphate + CDP-ribitol (R02921, EC 2.7.7.40). Catalysed by D-ribitol-5-phosphate cytidylyltransferase: tarI (NCTC3166_01882).
D-Glycerate <=> 2-Phospho-D-glycerate. D-Glycerate + ATP <=> 2-Phospho-D-glycerate + ADP (R08572, EC 2.7.1.165). Catalysed by glycerate 2-kinase: glxK (NCTC3166_01360).
L-Glutamate <=> L-Glutamyl-tRNA(Glu). tRNA(Glu) + L-Glutamate + ATP <=> L-Glutamyl-tRNA(Glu) + Diphosphate + AMP (R05578, EC 6.1.1.24). Catalysed by nondiscriminating glutamyl-tRNA synthetase: gltX (NCTC3166_01812).
2-Phosphoglycolate <=> Glycolate. 2-Phosphoglycolate + H2O <=> Glycolate + Orthophosphate (R01334, EC 3.1.3.18). Catalysed by phosphoglycolate phosphatase: gph_3 (NCTC3166_01952).
Glycine <=> Ammonia. Glycine + Tetrahydrofolate + NAD+ <=> 5,10-Methylenetetrahydrofolate + Ammonia + CO2 + NADH + H+ (R01221, EC 1.4.1.27). Catalysed by dihydrolipoyl dehydrogenase: acoL (NCTC3166_01032).
Uridine <=> alpha-D-Ribose 1-phosphate. Uridine + Orthophosphate <=> Uracil + alpha-D-Ribose 1-phosphate (R01876, EC 2.4.2.2). Catalysed by pyrimidine-nucleoside phosphorylase: deoA (NCTC3166_01280).
Guanosine <=> alpha-D-Ribose 1-phosphate. Guanosine + Orthophosphate <=> Guanine + alpha-D-Ribose 1-phosphate (R02147, EC 2.4.2.1). Catalysed by purine-nucleoside phosphorylase: punA (NCTC3166_00944); purine-nucleoside phosphorylase: deoD_1 (NCTC3166_00946).
5-Amino-6-(5'-phospho-D-ribitylamino)uracil <=> 5-Amino-6-(1-D-ribitylamino)uracil. 5-Amino-6-(5'-phospho-D-ribitylamino)uracil + H2O <=> 5-Amino-6-(1-D-ribitylamino)uracil + Orthophosphate (R07280, EC 3.1.3.104). Catalysed by 5-amino-6-(5-phospho-D-ribitylamino)uracil phosphatase: yidA_1 (NCTC3166_00463).
Riboflavin <=> FMN. ATP + Riboflavin <=> ADP + FMN (R00549, EC 2.7.1.26). Catalysed by riboflavin kinase / FMN adenylyltransferase: ribF (NCTC3166_00796).
FMN <=> FAD. ATP + FMN <=> Diphosphate + FAD (R00161, EC 2.7.7.2). Catalysed by riboflavin kinase / FMN adenylyltransferase: ribF.
Adenylyl-[sulfur-carrier protein] <=> Thiocarboxy-[sulfur-carrier protein]. [Enzyme]-S-sulfanylcysteine + Adenylyl-[sulfur-carrier protein] + Reduced acceptor <=> AMP + Thiocarboxy-[sulfur-carrier protein] + [Enzyme]-cysteine + Acceptor (R07461, EC 2.8.1.4). Catalysed by tRNA uracil 4-sulfurtransferase: thiI (NCTC3166_00891).
Nicotinate D-ribonucleotide <=> Deamino-NAD+. ATP + Nicotinate D-ribonucleotide <=> Diphosphate + Deamino-NAD+ (R03005, EC 2.7.7.1, 2.7.7.18). Catalysed by nicotinate-nucleotide adenylyltransferase: nadD (NCTC3166_01587); HTH-type transcriptional regulator, transcriptional repressor of NAD biosynthesis genes: nadR (NCTC3166_01853).
Deamino-NAD+ <=> NAD+. ATP + Deamino-NAD+ + Ammonia <=> AMP + Diphosphate + NAD+ (R00189, EC 6.3.1.5). Catalysed by NAD+ synthase: nadE (NCTC3166_00500).
L-Leucine <=> 4-Methyl-2-oxopentanoate. L-Leucine + 2-Oxoglutarate <=> 4-Methyl-2-oxopentanoate + L-Glutamate (R01090, EC 2.6.1.42). Catalysed by branched-chain amino acid aminotransferase: ilvE.
Enzyme N6-(dihydrolipoyl)lysine <=> Enzyme N6-(lipoyl)lysine. Enzyme N6-(dihydrolipoyl)lysine + NAD+ <=> Enzyme N6-(lipoyl)lysine + NADH + H+ (R07618, EC 1.8.1.4). Catalysed by dihydrolipoyl dehydrogenase: acoL.
D-Fructose 6-phosphate <=> D-Mannose 6-phosphate. D-Mannose 6-phosphate <=> D-Fructose 6-phosphate (R00772, EC 5.3.1.8). Catalysed by mannose-6-phosphate isomerase: manA (NCTC3166_01610).
Pyruvate <=> L-Alanine. L-Alanine + 2-Oxoglutarate <=> Pyruvate + L-Glutamate (R00258, EC 2.6.1.2). Catalysed by alanine-synthesizing transaminase: aspC (NCTC3166_01601).
